One subsystem of 1321780.0 (lanl/friendlyNets), a genome-scale metabolic model of Mitsuokella sp. oral taxon 131: 18 reactions and 19 genes.
The model file names no subsystems; reactions are grouped by the subsystem or pathway that their identifiers have in BiGG, VMH, KEGG or MetaCyc, so a group may be only a fragment of its pathway.

reaction | equation | compartment | EC | gene rule | PMID
phosphoenolpyruvate:D-arabinose-5-phosphate C-(1-carboxyvinyl)transferase (phosphate-hydrolysing, 2-carboxy-2-oxoethyl-forming) | H2O + Phosphoenolpyruvate + D-Arabinose5-phosphate => 3-Deoxy-D-manno-octulosonate8-phosphate + Phosphate | cytosol | 2.5.1.55, 4.1.2.16 | ERL04987.1 | -
3-Deoxy-D-manno-octulosonate-8-phosphate 8-phosphohydrolase | H2O + 3-Deoxy-D-manno-octulosonate8-phosphate => KDO + Phosphate | cytosol | 3.1.3.45 | ERL04989.1 | -
CTP:3-deoxy-D-manno-octulosonate cytidylyltransferase | CTP + KDO => CMP-KDO + PPi + H+ | cytosol | 2.7.7.38 | ERL04986.1 | -
CMP-3-deoxy-D-manno-oct-2-ulosonate:(KDO)-lipid IVA 3-deoxy-D-manno-oct-2-ulosonate transferase | KDO-lipid IV(A) + CMP-KDO <=> CMP + H+ + kdo2-lipid iva | cytosol | 2.4.99.13 | ERL04985.1 | -
Endotoxin Synthesis (lauroyl transferase) | kdo2-lipid iva + Dodecanoyl-ACP => Lauroyl-KDO2-lipid IV(A) + ACP | cytosol | 2.3.1.-, 2.3.1.241 | ERL04990.1 or ERL25153.1 | -
CMP-3-deoxy-D-manno-oct-2-ulosonate:lipid IVA 3-deoxy-D-manno-oct-2-ulosonate transferase | CMP-KDO + Lipid IV(A) <=> CMP + H+ + KDO-lipid IV(A) | cytosol | 2.4.99.12 | ERL04985.1 | -
D-glycero-beta-D-manno-heptose-7-phosphate aldose-ketose-isomerase | Sedoheptulose7-phosphate <=> D-Glycero-D-manno-heptose7-phosphate | cytosol | 5.3.1.28 | ERL25390.1 | -
ATP:D-glycero-beta-D-manno-heptose 7-phosphate 1-phosphotransferase | D-Glycero-D-manno-heptose7-phosphate + ATP => D-Glycero-D-manno-heptose1-7-bisphosphate + ADP + H+ | cytosol | 2.7.1.167 | ERL04115.1 or ERL04119.1 or ERL04114.1 or ERL04115.1 or ERL04119.1 or ERL04114.1 | -
D-glycero-beta-D-manno-heptose 1,7-bisphosphate 7-phosphohydrolase | H2O + D-Glycero-D-manno-heptose1-7-bisphosphate => D-Glycero-D-manno-heptose1-phosphate + Phosphate | cytosol | 3.1.3.82 | ERL04121.1 | -
ATP:D-glycero-beta-D-manno-heptose 1-phosphate adenylyltransferase | ATP + D-Glycero-D-manno-heptose1-phosphate => ADP-D-glycero-D-manno-heptose + PPi | cytosol | 2.7.7.70 | ERL04115.1 or ERL04119.1 or ERL04114.1 or ERL04115.1 or ERL04119.1 or ERL04114.1 | -
ADP-D-glycero-D-manno-heptose 6-epimerase | ADP-D-glycero-D-manno-heptose <=> ADP-L-glycero-D-manno-heptose | cytosol | 5.1.3.20 | ERL04120.1 | -
(R)-3-Hydroxytetradecanoly-[acyl-carrier-protein]:UDP-N-acetyl-glucosamine 3-O-(3-hydroxytetradecanoyl)transferase | UDP-N-acetylglucosamine + H+ + HMA => UDP-3-O-(beta-hydroxymyristoyl)-N-acetylglucosamine + ACP | cytosol | 2.3.1.129 | ERL04981.1 or ERL04358.1 or ERL04573.1 | -
UDP-3-O-[(3R)-3-hydroxymyristoyl]-N-acetylglucosamine amidohydrolase | UDP-3-O-(beta-hydroxymyristoyl)-N-acetylglucosamine + H2O <=> Acetate + UDP-3-O-(beta-hydroxymyristoyl)-D-glucosamine | cytosol | 3.5.1.108 | ERL04979.1 | -
(3R)-3-hydroxymyristoyl-[acyl-carrier protein]:UDP-3-O-[(3R)-3-hydroxymyristoyl]-alpha-D-glucosamine N-acetyltransferase | UDP-3-O-(beta-hydroxymyristoyl)-D-glucosamine + HMA => UDP-2,3-bis(3-hydroxytetradecanoyl)glucosamine + ACP | cytosol | 2.3.1.191 | ERL25154.1 | -
UDP-2,3-bis(3-hydroxytetradecanoyl)glucosamine:2,3-bis-(3-hydroxytetradecanoyl)-alpha-D-glucosaminyl-1-phosphate 2,3-bis(3-hydroxytetradecanoyl)-glucosaminyltransferase | UDP-2,3-bis(3-hydroxytetradecanoyl)glucosamine + Lipid X <=> UDP + Lipid A disaccharide | cytosol | 2.4.1.182 | ERL04983.1 | -
ATP:2,3,2',3'-tetrakis(3-hydroxytetradecanoyl)-D-glucosaminyl-beta-D-1,6-glucosaminyl-alpha-phosphate 4-O'-phosphotransferase | Lipid A disaccharide + ATP => Lipid IV(A) + ADP + H+ | cytosol | 2.7.1.130 | ERL04985.1 | -
UDP-2,3-bis[(3R)-3-hydroxymyristoyl]-alpha-D-glucosamine 2,3-bis[(3R)-3-hydroxymyristoyl]-beta-D-glucosaminyl 1-phosphate phosphohydrolase | H2O + UDP-2,3-bis(3-hydroxytetradecanoyl)glucosamine => 2 H+ + UMP + Lipid X | cytosol | 3.6.1.54 | ERL04982.1 | -
D-glycero-alpha-D-manno-heptose 7-phosphate aldose-ketose-isomerase | Sedoheptulose7-phosphate <=> (5R)-5-[(1R)-1-hydroxy-2-(phosphonatooxy)ethyl]-alpha-D-lyxopyranose | cytosol | 5.3.1.28 | ERL25390.1 | -

Subsystem: Lipopolysaccharide biosynthesis